A KEGG organism pathway
Organism: Streptomyces sp. WP-1 (Prokaryotes > Bacteria > Actinomycetota > Streptomyces)
Projected from a reference pathway through KEGG orthologs, so not all of it need apply to this organism.
Only part of this genome's gene assignments is listed here.

Genes
* prcA (QHG49_27975): proteasome alpha subunit [K03432; EC 3.4.25.1]
* prcB (QHG49_27970): proteasome beta subunit [K03433; EC 3.4.25.1]
* prcB (QHG49_32325): proteasome beta subunit [K03433; EC 3.4.25.1]
* arc (QHG49_27950): proteasome-associated ATPase [K13527]

The pathway described above: Proteasome - Streptomyces sp. WP-1
KEGG pathway strw03050
Class: Genetic Information Processing > Folding, sorting and degradation

The proteasome is a protein-destroying apparatus involved in many essential cellular functions, such as regulation of cell cycle, cell differentiation, signal transduction pathways, antigen processing for appropriate immune responses, stress signaling, inflammatory responses, and apoptosis. It is capable of degrading a variety of cellular proteins in a rapid and timely fashion and most substrate proteins are modified by ubiquitin before their degradation by the proteasome. The proteasome is a large protein complex consisting of a proteolytic core called the 20S particle and ancillary factors that regulate its activity in various ways. The most common form is the 26S proteasome containing one 20S core particle and two 19S regulatory particles that enable the proteasome to degrade ubiquitinated proteins by an ATP-dependent mechanism. Another form is the immunoproteasome containing two 11S regulatory particles, PA28 alpha and PA28 beta, which are induced by interferon gamma under the conditions of intensified immune response. Other regulatory particles include PA28 gamma and PA200. Although PA28 gamma also belongs to a family of activators of the 20S proteasome, it is localized within the nucleus and forms a homoheptamer. PA28 gamma has been implicated in the regulation of cell cycle progression and apoptosis. PA200 has been identified as a large nuclear protein that stimulates proteasomal hydrolysis of peptides.
